SRR9275181.asm1 (Gibbons-Lab/2021_microbiome_course_data): Transport, Inner Membrane (part 2 of 2)
Organism: an organism or community that the file does not name
208 reactions and 72 genes.
The model file names no subsystems; reactions are grouped by the subsystem or pathway that their identifiers have in BiGG, VMH, KEGG or MetaCyc, so a group may be only a fragment of its pathway.

113. Phosphatidate transport via ABC system (n-C14:1, periplasm)
   ATP [cytosol] + H2O [cytosol] + 1,2-ditetradec-7-enoyl-sn-glycerol 3-phosphate [cytosol] => ADP [cytosol] + H+ [cytosol] + 1,2-ditetradec-7-enoyl-sn-glycerol 3-phosphate [periplasm] + Phosphate [cytosol]
   Genes: k141_443_256

114. Phosphatidate transport via ABC system (n-C16:0, periplasm)
   ATP [cytosol] + H2O [cytosol] + 1,2-dihexadecanoyl-sn-glycerol 3-phosphate [cytosol] => ADP [cytosol] + H+ [cytosol] + 1,2-dihexadecanoyl-sn-glycerol 3-phosphate [periplasm] + Phosphate [cytosol]
   Genes: k141_443_256

115. Phosphatidate transport via ABC system (n-C16:1, periplasm)
   ATP [cytosol] + H2O [cytosol] + 1,2-dihexadec-9-enoyl-sn-glycerol 3-phosphate [cytosol] => ADP [cytosol] + H+ [cytosol] + 1,2-dihexadec-9-enoyl-sn-glycerol 3-phosphate [periplasm] + Phosphate [cytosol]
   Genes: k141_443_256

116. Phosphatidate transport via ABC system (n-C18:0, periplasm)
   ATP [cytosol] + H2O [cytosol] + 1,2-dioctadecanoyl-sn-glycerol 3-phosphate [cytosol] => ADP [cytosol] + H+ [cytosol] + 1,2-dioctadecanoyl-sn-glycerol 3-phosphate [periplasm] + Phosphate [cytosol]
   Genes: k141_443_256

117. Phosphatidate transport via ABC system (n-C18:1, periplasm)
   ATP [cytosol] + H2O [cytosol] + 1,2-dioctadec-11-enoyl-sn-glycerol 3-phosphate [cytosol] => ADP [cytosol] + H+ [cytosol] + 1,2-dioctadec-11-enoyl-sn-glycerol 3-phosphate [periplasm] + Phosphate [cytosol]
   Genes: k141_443_256

118. Phosphatidylethanolamine transport via ABC system (n-C12:0, periplasm)
   ATP [cytosol] + H2O [cytosol] + Phosphatidylethanolamine (didodecanoyl, n-C12:0) [cytosol] => ADP [cytosol] + H+ [cytosol] + Phosphatidylethanolamine (didodecanoyl, n-C12:0) [periplasm] + Phosphate [cytosol]
   Genes: k141_443_256

119. Phosphatidylethanolamine transport via ABC system (n-C14:0, periplasm)
   ATP [cytosol] + H2O [cytosol] + Phosphatidylethanolamine (ditetradecanoyl, n-C14:0) [cytosol] => ADP [cytosol] + H+ [cytosol] + Phosphatidylethanolamine (ditetradecanoyl, n-C14:0) [periplasm] + Phosphate [cytosol]
   Genes: k141_443_256

120. Phosphatidylethanolamine transport via ABC system (n-C14:1, periplasm)
   ATP [cytosol] + H2O [cytosol] + Phosphatidylethanolamine (ditetradec-7-enoyl, n-C14:1) [cytosol] => ADP [cytosol] + H+ [cytosol] + Phosphatidylethanolamine (ditetradec-7-enoyl, n-C14:1) [periplasm] + Phosphate [cytosol]
   Genes: k141_443_256

121. Phosphatidylethanolamine transport via ABC system (n-C16:0, periplasm)
   ATP [cytosol] + H2O [cytosol] + Phosphatidylethanolamine (dihexadecanoyl, n-C16:0) [cytosol] => ADP [cytosol] + H+ [cytosol] + Phosphatidylethanolamine (dihexadecanoyl, n-C16:0) [periplasm] + Phosphate [cytosol]
   Genes: k141_443_256

122. Phosphatidylethanolamine transport via ABC system (n-C16:1, periplasm)
   ATP [cytosol] + H2O [cytosol] + Phosphatidylethanolamine (dihexadec-9enoyl, n-C16:1) [cytosol] => ADP [cytosol] + H+ [cytosol] + Phosphatidylethanolamine (dihexadec-9enoyl, n-C16:1) [periplasm] + Phosphate [cytosol]
   Genes: k141_443_256

123. Phosphatidylethanolamine transport via ABC system (n-C18:0, periplasm)
   ATP [cytosol] + H2O [cytosol] + Phosphatidylethanolamine (dioctadecanoyl, n-C18:0) [cytosol] => ADP [cytosol] + H+ [cytosol] + Phosphatidylethanolamine (dioctadecanoyl, n-C18:0) [periplasm] + Phosphate [cytosol]
   Genes: k141_443_256

124. Phosphatidylethanolamine transport via ABC system (n-C18:1, periplasm)
   ATP [cytosol] + H2O [cytosol] + Phosphatidylethanolamine (dioctadec-11-enoyl, n-C18:1) [cytosol] => ADP [cytosol] + H+ [cytosol] + Phosphatidylethanolamine (dioctadec-11-enoyl, n-C18:1) [periplasm] + Phosphate [cytosol]
   Genes: k141_443_256

125. Phosphatidylglycerol transport via ABC system (n-C12:0, periplasm)
   ATP [cytosol] + H2O [cytosol] + Phosphatidylglycerol (didodecanoyl, n-C12:0) [cytosol] => ADP [cytosol] + H+ [cytosol] + Phosphatidylglycerol (didodecanoyl, n-C12:0) [periplasm] + Phosphate [cytosol]
   Genes: k141_443_256

126. Phosphatidylglycerol transport via ABC system (n-C14:0, periplasm)
   ATP [cytosol] + H2O [cytosol] + Phosphatidylglycerol (ditetradecanoyl, n-C14:0) [cytosol] => ADP [cytosol] + H+ [cytosol] + Phosphatidylglycerol (ditetradecanoyl, n-C14:0) [periplasm] + Phosphate [cytosol]
   Genes: k141_443_256

127. Phosphatidylglycerol transport via ABC system (n-C14:1, periplasm)
   ATP [cytosol] + H2O [cytosol] + Phosphatidylglycerol (ditetradec-7-enoyl, n-C14:1) [cytosol] => ADP [cytosol] + H+ [cytosol] + Phosphatidylglycerol (ditetradec-7-enoyl, n-C14:1) [periplasm] + Phosphate [cytosol]
   Genes: k141_443_256

128. Phosphatidylglycerol transport via ABC system (n-C16:0, periplasm)
   ATP [cytosol] + H2O [cytosol] + Phosphatidylglycerol (dihexadecanoyl, n-C16:0) [cytosol] => ADP [cytosol] + H+ [cytosol] + Phosphatidylglycerol (dihexadecanoyl, n-C16:0) [periplasm] + Phosphate [cytosol]
   Genes: k141_443_256

129. Phosphatidylglycerol transport via ABC system (n-C16:1, periplasm)
   ATP [cytosol] + H2O [cytosol] + Phosphatidylglycerol (dihexadec-9-enoyl, n-C16:1) [cytosol] => ADP [cytosol] + H+ [cytosol] + Phosphatidylglycerol (dihexadec-9-enoyl, n-C16:1) [periplasm] + Phosphate [cytosol]
   Genes: k141_443_256

130. Phosphatidylglycerol transport via ABC system (n-C18:0, periplasm)
   ATP [cytosol] + H2O [cytosol] + Phosphatidylglycerol (dioctadecanoyl, n-C18:0) [cytosol] => ADP [cytosol] + H+ [cytosol] + Phosphatidylglycerol (dioctadecanoyl, n-C18:0) [periplasm] + Phosphate [cytosol]
   Genes: k141_443_256

131. Phosphatidylglycerol transport via ABC system (n-C18:1, periplasm)
   ATP [cytosol] + H2O [cytosol] + Phosphatidylglycerol (dioctadec-11-enoyl, n-C18:1) [cytosol] => ADP [cytosol] + H+ [cytosol] + Phosphatidylglycerol (dioctadec-11-enoyl, n-C18:1) [periplasm] + Phosphate [cytosol]
   Genes: k141_443_256

132. Phosphatidylglycerophosphate transport via ABC system (n-C12:0, periplasm)
   ATP [cytosol] + H2O [cytosol] + Phosphatidylglycerophosphate (didodecanoyl, n-C12:0) [cytosol] => ADP [cytosol] + H+ [cytosol] + Phosphatidylglycerophosphate (didodecanoyl, n-C12:0) [periplasm] + Phosphate [cytosol]
   Genes: k141_443_256

133. Phosphatidylglycerophosphate transport via ABC system (n-C14:0, periplasm)
   ATP [cytosol] + H2O [cytosol] + Phosphatidylglycerophosphate (ditetradecanoyl, n-C14:0) [cytosol] => ADP [cytosol] + H+ [cytosol] + Phosphatidylglycerophosphate (ditetradecanoyl, n-C14:0) [periplasm] + Phosphate [cytosol]
   Genes: k141_443_256

134. Phosphatidylglycerophosphate transport via ABC system (n-C14:1, periplasm)
   ATP [cytosol] + H2O [cytosol] + Phosphatidylglycerophosphate (ditetradec-7-enoyl, n-C14:1) [cytosol] => ADP [cytosol] + H+ [cytosol] + Phosphatidylglycerophosphate (ditetradec-7-enoyl, n-C14:1) [periplasm] + Phosphate [cytosol]
   Genes: k141_443_256

135. Phosphatidylglycerophosphate transport via ABC system (n-C16:0, periplasm)
   ATP [cytosol] + H2O [cytosol] + Phosphatidylglycerophosphate (dihexadecanoyl, n-C16:0) [cytosol] => ADP [cytosol] + H+ [cytosol] + Phosphatidylglycerophosphate (dihexadecanoyl, n-C16:0) [periplasm] + Phosphate [cytosol]
   Genes: k141_443_256

136. Phosphatidylglycerophosphate transport via ABC system (n-C16:1, periplasm)
   ATP [cytosol] + H2O [cytosol] + Phosphatidylglycerophosphate (dihexadec-9-enoyl, n-C16:1) [cytosol] => ADP [cytosol] + H+ [cytosol] + Phosphatidylglycerophosphate (dihexadec-9-enoyl, n-C16:1) [periplasm] + Phosphate [cytosol]
   Genes: k141_443_256

137. Phosphatidylglycerophosphate transport via ABC system (n-C18:0, periplasm)
   ATP [cytosol] + H2O [cytosol] + Phosphatidylglycerophosphate (dioctadecanoyl, n-C18:0) [cytosol] => ADP [cytosol] + H+ [cytosol] + Phosphatidylglycerophosphate (dioctadecanoyl, n-C18:0) [periplasm] + Phosphate [cytosol]
   Genes: k141_443_256

138. Phosphatidylglycerophosphate transport via ABC system (n-C18:1, periplasm)
   ATP [cytosol] + H2O [cytosol] + Phosphatidylglycerophosphate (dioctadec-11-enoyl, n-C18:1) [cytosol] => ADP [cytosol] + H+ [cytosol] + Phosphatidylglycerophosphate (dioctadec-11-enoyl, n-C18:1) [periplasm] + Phosphate [cytosol]
   Genes: k141_443_256

139. Phosphate transport in via three Na+ symporter (periplasm)
   3 Sodium [periplasm] + Phosphate [periplasm] => 3 Sodium [cytosol] + Phosphate [cytosol]
   Genes: k141_1355_231

140. Inorganic diphosphatase (one proton translocation) (periplasm), EC 3.6.1.1
   H2O [cytosol] + Diphosphate [cytosol] => H+ [periplasm] + 2 Phosphate [cytosol]
   Genes: k141_443_299

141. L-Prolinylglycine (Pro-Gly) transport via ABC system (periplasm)
   ATP [cytosol] + H2O [cytosol] + L-Prolinylglycine [periplasm] => ADP [cytosol] + H+ [cytosol] + Phosphate [cytosol] + L-Prolinylglycine [cytosol]

142. L-proline transport via ABC system (periplasm)
   ATP [cytosol] + H2O [cytosol] + L-Proline [periplasm] => ADP [cytosol] + H+ [cytosol] + Phosphate [cytosol] + L-Proline [cytosol]
   Genes: k141_1216_66 or k141_128_110 or k141_1435_179

143. Putrescine transport via ABC system (periplasm), EC 3.6.3.31
   ATP [cytosol] + H2O [cytosol] + Putrescine [periplasm] => ADP [cytosol] + H+ [cytosol] + Phosphate [cytosol] + Putrescine [cytosol]
   Genes: k141_1243_329 or (k141_1243_329 and k141_1243_331) or (k141_1243_331 and k141_1243_332) or (k141_1243_329 and k141_1243_330 and k141_1243_331) or (k141_1243_329 and k141_1243_331 and k141_1243_332) or (k141_1243_330 and k141_1243_331 and k141_443_294) or (k141_1243_331 and k141_1243_332 and k141_443_294) or (k141_1243_329 and k141_1243_330 and k141_1243_331 and k141_1243_332) or (k141_1243_330 and k141_1243_331 and k141_1243_332 and k141_443_294)

144. Putrescine transport in via proton symport
   H+ [periplasm] + Putrescine [periplasm] => H+ [cytosol] + Putrescine [cytosol]
   Genes: k141_1444_273

145. P methyltoluene passive diffusion
   P-methyltoluene [periplasm] => P-methyltoluene [cytosol]

146. R 3 Hydroxy acid transport diffusion C50   periplasm
   3 Hydroxypentanoic acid [periplasm] <=> 3 Hydroxypentanoic acid [cytosol]

147. R 3 Hydroxy acid transport diffusion C70   periplasm
   3 hydroxyheptanoic acid [periplasm] <=> 3 hydroxyheptanoic acid [cytosol]

148. R 3 Hydroxyphenyl acid transport diffusion C50   periplasm
   3 Hydroxy 5 phenylpentanoic acic [periplasm] <=> 3 Hydroxy 5 phenylpentanoic acic [cytosol]

149. R 3 Hydroxyphenyl acid transport diffusion C60   periplasm
   3 Hydroxy 6 phenylhexanoic acid [periplasm] <=> 3 Hydroxy 6 phenylhexanoic acid [cytosol]

150. R 3 Hydroxyphenyl acid transport diffusion C70   periplasm
   3 Hydroxy 7 phenylheptanoic acid [periplasm] <=> 3 Hydroxy 7 phenylheptanoic acid [cytosol]

151. R 3 Hydroxyphenyl acid transport diffusion C80   periplasm
   3 Hydroxy 8 phenyloctanoic acid [periplasm] <=> 3 Hydroxy 8 phenyloctanoic acid [cytosol]

152. D-ribose transport via ABC system (periplasm), EC 3.6.3.17
   ATP [cytosol] + H2O [cytosol] + D-Ribose [periplasm] => ADP [cytosol] + H+ [cytosol] + Phosphate [cytosol] + D-Ribose [cytosol]
   Genes: k141_1243_306 or k141_443_294 or k141_751_307

153. L-rhamnose transport via proton symport (periplasm)
   H+ [periplasm] + L-Rhamnose [periplasm] => H+ [cytosol] + L-Rhamnose [cytosol]
   Genes: k141_128_98

154. Salmochelin S4 transport via ABC system periplasm
   ATP [cytosol] + H2O [cytosol] + Salmochelin-S4 [cytosol] => ADP [cytosol] + H+ [cytosol] + Phosphate [cytosol] + Salmochelin-S4 [periplasm]
   Genes: k141_1444_111

155. Salmochelin SX facilitated transport periplasm
   Salmochelin-SX [periplasm] <=> Salmochelin-SX [cytosol]

156. Sulfite transport via ABC system (periplasm)
   ATP [cytosol] + H2O [cytosol] + Sulfite [periplasm] => ADP [cytosol] + H+ [cytosol] + Phosphate [cytosol] + Sulfite [cytosol]
   Genes: k141_1435_181

157. Sulfate transport via sodium symport
   Sodium [periplasm] + Sulfate [periplasm] => Sodium [cytosol] + Sulfate [cytosol]
   Genes: k141_1401_177

158. Spermidine transport via ABC system (periplasm), EC 3.6.3.31
   ATP [cytosol] + H2O [cytosol] + Spermidine [periplasm] => ADP [cytosol] + H+ [cytosol] + Phosphate [cytosol] + Spermidine [cytosol]
   Genes: k141_1243_329 or (k141_1243_329 and k141_1243_331) or (k141_1243_329 and k141_1243_330 and k141_1243_331)

159. Sucrose transport via PEP:Pyr  (periplasm)
   Phosphoenolpyruvate [cytosol] + Sucrose [periplasm] => Pyruvate [cytosol] + Sucrose 6-phosphate [cytosol]
   Genes: k141_1243_214

160. D-tartrate transport via proton symport (3 H) (periplasm)
   3 H+ [periplasm] + D-tartrate [periplasm] => 3 H+ [cytosol] + D-tartrate [cytosol]
   Genes: k141_1444_380

161. Thymidine transport in via proton symport (periplasm)
   H+ [periplasm] + Thymidine [periplasm] => H+ [cytosol] + Thymidine [cytosol]
   Genes: k141_1401_185

162. L-threonine transport via ABC system (periplasm)
   ATP [cytosol] + H2O [cytosol] + L-Threonine [periplasm] => ADP [cytosol] + H+ [cytosol] + Phosphate [cytosol] + L-Threonine [cytosol]
   Genes: k141_1435_179 or (k141_1401_181 and k141_1435_179) or (k141_1435_179 and k141_751_307)

163. Trinitrotoluene transport via diffusion  periplasm to cytosol  irreversible
   2 4 6 Trinitrotoluene [periplasm] => 2 4 6 Trinitrotoluene [cytosol]

164. Toluene transport in via proton symport
   H+ [periplasm] + Toluene [periplasm] => H+ [cytosol] + Toluene [cytosol]

165. Trehalose transport via PEP:Pyr PTS (periplasm), EC 2.7.1.69
   Phosphoenolpyruvate [cytosol] + Trehalose [periplasm] => Pyruvate [cytosol] + Alpha,alpha'-Trehalose 6-phosphate [cytosol]
   Genes: k141_1243_214

166. Tetracycline transport
   H+ [periplasm] + Tetracycline [periplasm] => H+ [cytosol] + Tetracycline [cytosol]

167. Urea transport via facilitate diffusion (periplasm)
   Urea [periplasm] <=> Urea [cytosol]
   Genes: k141_443_186

168. Uridine transport in via proton symport (periplasm)
   H+ [periplasm] + Uridine [periplasm] => H+ [cytosol] + Uridine [cytosol]
   Genes: k141_1401_185

169. L-valine transport via ABC system (periplasm)
   ATP [cytosol] + H2O [cytosol] + L-Valine [periplasm] => ADP [cytosol] + H+ [cytosol] + Phosphate [cytosol] + L-Valine [cytosol]
   Genes: k141_128_110 or k141_1435_179 or k141_377_293 or (k141_1401_181 and k141_1435_179) or (k141_1435_179 and k141_751_307)

170. Xanthosine transport via proton symport (periplasm)
   H+ [periplasm] + Xanthosine [periplasm] => H+ [cytosol] + Xanthosine [cytosol]
   Genes: k141_1401_185

171. D-xylose transport via ABC system (periplasm)
   ATP [cytosol] + H2O [cytosol] + D-Xylose [periplasm] => ADP [cytosol] + H+ [cytosol] + Phosphate [cytosol] + D-Xylose [cytosol]
   Genes: k141_443_63 or (k141_377_293 and k141_443_63)

172. D-xylose transport in via proton symport (periplasm)
   H+ [periplasm] + D-Xylose [periplasm] => H+ [cytosol] + D-Xylose [cytosol]
   Genes: k141_1444_45 or k141_376_19 or k141_751_84

173. 4-hydroxybenzoate transport out via antiporter
   4-Hydroxybenzoate [cytosol] + H+ [periplasm] => 4-Hydroxybenzoate [periplasm] + H+ [cytosol]
   Genes: k141_1403_6

174. UHBZ1t LPAREN pp RPAREN
   4-Hydroxybenzoate [periplasm] + H+ [periplasm] => 4-Hydroxybenzoate [cytosol] + H+ [cytosol]

175. Autoinducer-2 ABC transporter
   ATP [cytosol] + H2O [cytosol] + (2R,4S)-2-methyl-2,3,3,4-tetrahydroxytetrahydrofuran [periplasm] => ADP [cytosol] + H+ [cytosol] + (2R,4S)-2-methyl-2,3,3,4-tetrahydroxytetrahydrofuran [cytosol] + Phosphate [cytosol]
   Genes: k141_751_307

176. Quorum signal AI-2 exporter
   (2R,4S)-2-methyl-2,3,3,4-tetrahydroxytetrahydrofuran [cytosol] => (2R,4S)-2-methyl-2,3,3,4-tetrahydroxytetrahydrofuran [periplasm]

177. L-arabinose transport via proton symport (periplasm)
   L-Arabinose [periplasm] + H+ [periplasm] => L-Arabinose [cytosol] + H+ [cytosol]
   Genes: k141_1444_45

178. L-arabinose transport via proton antiport (periplasm)
   L-Arabinose [cytosol] + H+ [periplasm] => L-Arabinose [periplasm] + H+ [cytosol]

179. Arsenate reversible transport via symport (periplasm)
   Arsenate [periplasm] + H+ [periplasm] => Arsenate [cytosol] + H+ [cytosol]
   Genes: k141_84_125

180. Arsenate transporter via sodium antiport (periplasm)
   Arsenate [cytosol] + Sodium [periplasm] => Arsenate [periplasm] + Sodium [cytosol]

181. Cadmium (Cd+2) transport out via proton antiport (periplasm)
   Cadmium [cytosol] + H+ [periplasm] + Potassium [periplasm] => Cadmium [periplasm] + H+ [cytosol] + Potassium [cytosol]
   Genes: k141_1401_115 or (k141_1401_115 and k141_1403_14)

182. Ammonium transport out via K+ antiport (periplasm)
   Potassium [cytosol] + Ammonium [periplasm] => Potassium [periplasm] + Ammonium [cytosol]
   Genes: k141_751_345

183. Cobalt transport out via proton antiporter (periplasm)
   Co2+ [cytosol] + H+ [periplasm] + Potassium [periplasm] => Co2+ [periplasm] + H+ [cytosol] + Potassium [cytosol]
   Genes: k141_1401_115 or (k141_1401_115 and k141_1403_14)

184. Iron(II) transport out via antiport (periplasm)
   Fe2+ [cytosol] + H+ [periplasm] + Potassium [periplasm] => Fe2+ [periplasm] + H+ [cytosol] + Potassium [cytosol]
   Genes: k141_1401_115 or (k141_1401_115 and k141_1403_14)

185. Iron (II) transport via ABC system (GTP) (periplasm)
   Fe2+ [periplasm] + GTP [cytosol] + H2O [cytosol] => Fe2+ [cytosol] + GDP [cytosol] + H+ [cytosol] + Phosphate [cytosol]
   Genes: k141_1433_200

186. H+/K+ gastric/non-gastric P-ATPase and ABC ATPase (periplasm), EC 3.6.3.10, 3.6.3.12
   ATP [cytosol] + H2O [cytosol] + Potassium [periplasm] => ADP [cytosol] + H+ [periplasm] + Potassium [cytosol] + Phosphate [cytosol]
   Genes: k141_128_155 and k141_128_156 and k141_128_157

187. Nickel transport out via antiport (periplasm)
   H+ [periplasm] + Potassium [periplasm] + Nickel [cytosol] => H+ [cytosol] + Potassium [cytosol] + Nickel [periplasm]
   Genes: k141_1401_115 or (k141_1401_115 and k141_1403_14)

188. Zinc transport out via antiport (periplasm)
   H+ [periplasm] + Potassium [periplasm] + Zinc [cytosol] => H+ [cytosol] + Potassium [cytosol] + Zinc [periplasm]
   Genes: k141_1401_115 or (k141_1401_115 and k141_1403_14)

189. D-carnitine transport via ABC system (periplasm)
   ATP [cytosol] + D-Carnitine [periplasm] + H2O [cytosol] => ADP [cytosol] + D-Carnitine [cytosol] + H+ [cytosol] + Phosphate [cytosol]
   Genes: k141_1216_66

190. L-carnitine/D-carnitine antiporter (periplasm)
   D-Carnitine [cytosol] + L-Carnitine [periplasm] => D-Carnitine [periplasm] + L-Carnitine [cytosol]

191. Chromate transport via ABC system (periplasm)
   ATP [cytosol] + Chromate [periplasm] + H2O [cytosol] => ADP [cytosol] + Chromate [cytosol] + H+ [cytosol] + Phosphate [cytosol]
   Genes: k141_1435_181

192. Chromate transport out via proton antiport (cytoplasm to periplasm)
   Chromate [cytosol] + H+ [periplasm] => Chromate [periplasm] + H+ [cytosol]
   Genes: k141_1163_25 or (k141_1163_25 and k141_1243_190)

193. L-cysteine export via ABC system (cytoplasm to periplasm), EC 3.6.3.21
   ATP [cytosol] + L-Cysteine [cytosol] + H2O [cytosol] => ADP [cytosol] + L-Cysteine [periplasm] + H+ [cytosol] + Phosphate [cytosol]
   Genes: (k141_1444_366 and k141_84_10) or (k141_1444_366 and k141_84_9)

194. L-cysteine uptake via ABC system (periplasm), EC 3.6.3.21
   ATP [cytosol] + L-Cysteine [periplasm] + H2O [cytosol] => ADP [cytosol] + L-Cysteine [cytosol] + H+ [cytosol] + Phosphate [cytosol]
   Genes: k141_1435_181

195. Glycine betaine transport via ABC system (periplasm)
   ATP [cytosol] + Glycine betaine [periplasm] + H2O [cytosol] => ADP [cytosol] + Glycine betaine [cytosol] + H+ [cytosol] + Phosphate [cytosol]
   Genes: k141_1216_66

196. Glycine betaine transport via proton antiport (periplasm)
   Glycine betaine [cytosol] + H+ [periplasm] => Glycine betaine [periplasm] + H+ [cytosol]

197. Glycine transport in via sodium symport (periplasm)
   Glycine [periplasm] + Sodium [periplasm] => Glycine [cytosol] + Sodium [cytosol]
   Genes: k141_377_260

198. Glycine transport via facillitated diffusion
   Glycine [cytosol] <=> Glycine [periplasm]
   Genes: k141_443_186

199. Guanosine transport in via proton symport (periplasm)
   Guanosine [periplasm] + H+ [periplasm] => Guanosine [cytosol] + H+ [cytosol]
   Genes: k141_1401_185

200. Guanosine transport out via proton antiport (periplasm)
   Guanosine [cytosol] + H+ [periplasm] => Guanosine [periplasm] + H+ [cytosol]
   Genes: k141_377_216

201. Inosine transport in via proton symport (periplasm)
   H+ [periplasm] + Inosine [periplasm] => H+ [cytosol] + Inosine [cytosol]
   Genes: k141_1401_185

202. Inosine transport out via proton antiport (perisplasm)
   H+ [periplasm] + Inosine [cytosol] => H+ [cytosol] + Inosine [periplasm]
   Genes: k141_377_216

203. L-lysine transport via ABC system (periplasm), EC 3.6.3.21
   ATP [cytosol] + H2O [cytosol] + L-Lysine [periplasm] => ADP [cytosol] + H+ [cytosol] + L-Lysine [cytosol] + Phosphate [cytosol]
   Genes: k141_128_110 or k141_1433_36 or k141_443_294 or k141_751_224

204. L-lysine transport out via proton antiport (cytoplasm to periplasm)
   H+ [periplasm] + L-Lysine [cytosol] => H+ [cytosol] + L-Lysine [periplasm]
   Genes: k141_1355_211

205. Manganese transport in via permease (no H+)
   Manganese [cytosol] => Manganese [periplasm]
   Genes: k141_377_206

206. Manganese (Mn+2) transport in via proton symport (periplasm)
   H+ [periplasm] + Manganese [periplasm] => H+ [cytosol] + Manganese [cytosol]
   Genes: k141_1243_255 or k141_376_131

207. Protoheme transport via ABC system  periplasm to cytosol
   ATP [cytosol] + H2O [cytosol] + Protoheme [periplasm] => ADP [cytosol] + H+ [cytosol] + Protoheme [cytosol] + Phosphate [cytosol]
   Genes: k141_1243_326 and k141_1243_78

208. Protoheme transport via ABC system (periplasm), EC 3.6.3.41
   ATP [cytosol] + H2O [cytosol] + Protoheme [cytosol] => ADP [cytosol] + H+ [cytosol] + Protoheme [periplasm] + Phosphate [cytosol]
   Genes: k141_377_293 or k141_747_18